Nitrogen metabolism in Sinorhizobium meliloti 2011
Subsystem of Path2Models BMID000000142806, a genome-scale metabolic model of Sinorhizobium meliloti 2011. It holds 27 reactions and 33 genes.
The model assigns no subsystems; reactions are grouped by the KEGG pathway of their KEGG reaction, so a group may be only a fragment of its pathway. Arrows are two-way because the pipeline did not curate directions.

- H(+) + L-glutamine zwitterion + ADP + phosphate <-> NH4(+) + ATP + L-glutamate in the intracellular. L-Glutamate:ammonia ligase (ADP-forming) (EC 6.3.1.2), encoded by SM2011_b20745 or SM2011_c00762 or SM2011_c00948 or SM2011_c01594 or SM2011_c01973 or SM2011_c02352 or SM2011_c02613 or SM2011_c00486. KEGG R00253.
- H(+) + 2-oxoglutarate + L-glutamine zwitterion + NADPH <-> NADP(+) + 2 L-glutamate in the intracellular. L-Glutamate:NADP+ oxidoreductase (transaminating) (EC 1.4.1.13), encoded by SM2011_c01814 or SM2011_c04026 or SM2011_c04028 or SM2011_a0228 or SM2011_c01578 or SM2011_c04085 or SM2011_c04386 or SM2011_b20481 or SM2011_b20652. KEGG R00114.
- H(+) + NADH(2-) + 2-oxoglutarate + L-glutamine zwitterion <-> NAD(+) + 2 L-glutamate in the intracellular. L-glutamate:NAD+ oxidoreductase (transaminating) (EC 1.4.1.14), encoded by SM2011_c01814 or SM2011_c04026 or SM2011_c04028 or SM2011_a0228 or SM2011_c01578 or SM2011_c04085 or SM2011_c04386 or SM2011_b20481 or SM2011_b20652. KEGG R00093.
- H2O + NAD(+) + L-glutamate <-> H(+) + NADH(2-) + NH4(+) + 2-oxoglutarate in the intracellular. L-glutamate:NAD+ oxidoreductase (deaminating) (EC 1.4.1.2, 1.4.1.3, 1.4.1.4), encoded by SM2011_c04085 or SM2011_a0228 or SM2011_c01578 or SM2011_c01814 or SM2011_c04026 or SM2011_c04028 or SM2011_c04386. KEGG R00243.
- H2O + NADP(+) + L-glutamate <-> H(+) + NH4(+) + 2-oxoglutarate + NADPH in the intracellular. L-Glutamate:NADP+ oxidoreductase (deaminating) (EC 1.4.1.13, 1.4.1.2, 1.4.1.3, 1.4.1.4), encoded by SM2011_a0228 or SM2011_c01578 or SM2011_c01814 or SM2011_c04026 or SM2011_c04028 or SM2011_c04085 or SM2011_c04386. KEGG R00248.
- 5 H(+) + 3 NADH(2-) + nitrite <-> NH4(+) + 2 H2O + 3 NAD(+) in the intracellular. NIRBD-RXN.c (EC 1.6.6.-, 1.7.1.4), encoded by SM2011_b20984 or SM2011_b20985. KEGG R00787.
- H(+) + NADH(2-) + nitrate <-> nitrite + H2O + NAD(+) in the intracellular. nitrite:NAD+ oxidoreductase (EC 1.17.3.2, 1.7.1.1, 1.7.1.2), encoded by SM2011_a1233 or SM2011_a1236 or SM2011_b20986. KEGG R00794.
- H2O + dinitrogen oxide + NAD(+) <-> H(+) + NADH(2-) + 2 nitric oxide in the intracellular. nitrous-oxide:NAD+ oxidoreductase (EC 1.7.1.14, 1.7.2.5, 1.7.99.7), encoded by SM2011_a1273 or SM2011_a1276. KEGG R02492.
- H2O + nitric oxide + ferricytochrome c <-> H(+) + nitrite + ferrocytochrome c in the intracellular. nitric-oxide:ferricytochrome-c oxidoreductase (EC 1.7.2.1), encoded by SM2011_a1250. KEGG R00783.
- H2O + 2 ferricytochrome c + dinitrogen <-> 2 H(+) + 2 ferrocytochrome c + dinitrogen oxide in the intracellular. nitrogen:ferricytochrome-c oxidoreductase (N2O-forming) (EC 1.7.2.4), encoded by SM2011_a1182. KEGG R02804.
- H2O + 2 ferricytochrome c + dinitrogen oxide <-> 2 H(+) + 2 nitric oxide + 2 ferrocytochrome c in the intracellular. nitrous-oxide:ferricytochrome-c oxidoreductase (EC 1.7.2.5), encoded by SM2011_a1273 or SM2011_a1276. KEGG R00294.
- 6 H(+) + nitrite + 6 ferrocytochrome c <-> NH4(+) + 2 H2O + 6 ferricytochrome c in the intracellular. ammonia:ferricytochrome-c oxidoreductase (EC 1.7.2.2), encoded by SM2011_b20984 or SM2011_b20985. KEGG R05712.
- 5 H(+) + nitrite + 3 NADPH <-> NH4(+) + 2 H2O + 3 NADP(+) in the intracellular. Nitrite reductase (NAD(P)H) (EC 1.7.1.4), encoded by SM2011_b20984 or SM2011_b20985. KEGG R00789.
- H(+) + nitrate + NADPH <-> nitrite + H2O + NADP(+) in the intracellular. nitrite:NADP+ oxidoreductase (EC 1.7.1.1, 1.7.1.2, 1.7.1.3), encoded by SM2011_a1233 or SM2011_a1236 or SM2011_b20986. KEGG R00796.
- H2O + NADP(+) + dinitrogen oxide <-> H(+) + 2 nitric oxide + NADPH in the intracellular. nitrous-oxide:NADP+ oxidoreductase (EC 1.7.1.14, 1.7.2.5), encoded by SM2011_a1273 or SM2011_a1276. KEGG R09446.
- H2O + nitric oxide + an oxidized azurin <-> H(+) + nitrite + a reduced azurin in the intracellular. nitric-oxide:oxidized azurin oxidoreductase (EC 1.7.2.1), encoded by SM2011_a1250. KEGG R00785.
- nitrite + H2O + an oxidized electron acceptor <-> nitrate + AH2 in the intracellular. nitrite:acceptor oxidoreductase (EC 1.7.99.4), encoded by SM2011_a1233 or SM2011_a1236 or SM2011_b20986. KEGG R00798.
- nitrite + 2 oxidized ferredoxin + H2O <-> 2 reduced ferredoxin + nitrate in the intracellular. nitrite:ferredoxin oxidoreductase (EC 1.7.7.2), encoded by SM2011_a1233 or SM2011_a1236 or SM2011_b20986. KEGG R00791.
- 8 H(+) + 8 reduced ferredoxin + 16 H2O + 16 ATP + dinitrogen <-> 2 NH4(+) + 8 oxidized ferredoxin + 16 ADP + 16 phosphate + H2 in the intracellular. reduced ferredoxin:dinitrogen oxidoreductase (ATP-hydrolysing) (EC 1.18.6.1), encoded by SM2011_a0825 or SM2011_a0827 or SM2011_a0829. KEGG R05185.
- 7 H(+) + nitrite + 6 reduced ferredoxin <-> NH4(+) + 6 oxidized ferredoxin + 2 H2O in the intracellular. Ammonia:ferredoxin oxidoreductase (EC 1.7.7.1), encoded by SM2011_b20984 or SM2011_b20985. KEGG R00790.
- H2O + ATP + 6 a reduced flavodoxin + dinitrogen <-> 2 NH4(+) + 6 an oxidized flavodoxin + ADP + phosphate in the intracellular. Reduced flavodoxin:dinitrogen oxidoreductase (ATP-hydrolysing) (EC 1.19.6.1), encoded by SM2011_a0825 or SM2011_a0827 or SM2011_a0829. KEGG R05186.
- 3 H(+) + carbamoyl phosphate(2-) + 2 ADP + phosphate <-> CO(2) + NH4(+) + H2O + 2 ATP in the intracellular. Carbon-dioxide:ammonia ligase (ADP-forming,carbamate-phosphorylating) (EC 6.3.4.16), encoded by SM2011_a0697. KEGG R00149.
- H(+) + bicarbonate <-> CO(2) + H2O in the intracellular. carbonate hydro-lyase (carbon-dioxide-forming) (EC 1.6.5.4, 4.2.1.1), encoded by SM2011_a0045 or SM2011_c04083. KEGG R00132, R10092.
- H2O + dinitrogen oxide <-> NH4(+) + nitric oxide in the intracellular. R09809 (EC 1.7.1.14), encoded by SM2011_a1273 or SM2011_a1276. KEGG R09809.
- dinitrogen oxide + dinitrogen <-> hydrogen azide + nitric oxide in the intracellular. R09808 (EC 1.7.1.14), encoded by SM2011_a1273 or SM2011_a1276. KEGG R09808.
- H(+) + nitrite + H2O + flavin mononucleotide + acetaldehyde <-> FMNH2 + nitroethane + dioxygen in the intracellular. ethylnitronate:oxygen 2-oxidoreductase (nitrite-forming) (EC 1.13.12.16), encoded by SM2011_c02150. KEGG R00025.
- ATP + carbamate <-> carbamoyl phosphate(2-) + ADP in the intracellular. ATP:carbamate phosphotransferase (EC 2.7.2.2, 6.3.4.16), encoded by SM2011_a0697. KEGG R01395.

Genes: SM2011_c01814, SM2011_c04026, SM2011_c04028, SM2011_a0228, SM2011_c01578, SM2011_c04085, SM2011_c04386, SM2011_b20481, SM2011_b20652, SM2011_b20745, SM2011_c00762, SM2011_c00948, SM2011_c01594, SM2011_c01973, SM2011_c02352, SM2011_c02613, SM2011_c00486, SM2011_a1233, SM2011_a1236, SM2011_b20986, SM2011_c02150, SM2011_b20984, SM2011_b20985, SM2011_a1250, SM2011_a0825, SM2011_a0827, SM2011_a0829, SM2011_a1182, SM2011_a0045, SM2011_c04083, SM2011_a0697, SM2011_a1273, SM2011_a1276